One subsystem of Path2Models BMID000000142236, a genome-scale metabolic model of Listeria monocytogenes serotype 7 str. SLCC2482: 6 reactions and 8 genes.
The model assigns no subsystems; reactions are grouped by the KEGG pathway of their KEGG reaction, so a group may be only a fragment of its pathway. Arrows are two-way because the pipeline did not curate directions.

reaction | equation | compartment | EC | gene rule | PMID
UDP-N-acetylmuramoyl-L-alanine:D-glutamate ligase(ADP-forming) | H(+) + ADP + phosphate + UDP-N-acetylmuramoyl-L-alanyl-D-glutamate(4-) <-> UDP-N-acetylmuramoyl-L-alaninate(3-) + ATP + D-glutamate | intracellular | 6.3.2.9 | LMOSLCC2482_2094 | -
glutamate racemase | L-glutamate <-> D-glutamate | intracellular | 5.1.1.3 | LMOSLCC2482_1278 | -
UDP-N-acetylmuramate:L-alanine ligase (ADP-forming) | H(+) + UDP-N-acetylmuramoyl-L-alaninate(3-) + ADP + phosphate <-> ATP + L-alanine zwitterion + UDP-N-acetyl-alpha-D-muramate | intracellular | 6.3.2.8 | LMOSLCC2482_1665 | -
L-Glutamine amidohydrolase | H2O + L-glutamine zwitterion <-> NH4(+) + L-glutamate | intracellular | 1.4.1.13, 1.4.7.1, 3.5.1.2, 3.5.1.38, 4.3.3.6, 6.3.5.4, 6.3.5.5 | LMOSLCC2482_1351 | -
L-Glutamate:NADP+ oxidoreductase (deaminating) | H2O + NADP(+) + L-glutamate <-> H(+) + NH4(+) + 2-oxoglutarate + NADPH | intracellular | 1.4.1.13, 1.4.1.2, 1.4.1.3, 1.4.1.4 | LMOSLCC2482_0562 or LMOSLCC2482_1794 or LMOSLCC2482_1795 or LMOSLCC2482_1958 | -
L-glutamate:NAD+ oxidoreductase (deaminating) | H2O + NAD(+) + L-glutamate <-> H(+) + NADH(2-) + NH4(+) + 2-oxoglutarate | intracellular | 1.4.1.2, 1.4.1.3, 1.4.1.4 | LMOSLCC2482_0562 or LMOSLCC2482_1794 or LMOSLCC2482_1795 or LMOSLCC2482_1958 | -

Subsystem: D-Glutamine and D-glutamate metabolism